One subsystem of P. vulgatus H1 (complicatedZ/CGP), a genome-scale metabolic model of an organism or community that the file does not name: 65 reactions and 51 genes.
The model file names no subsystems; reactions are grouped by the subsystem or pathway that their identifiers have in BiGG, VMH, KEGG or MetaCyc, so a group may be only a fragment of its pathway.

1. XTP pyrophosphohydrolase, EC 3.6.1.-, 3.6.1.19, 3.6.1.66
   H2O + XTP -> PPi + 2 H+ + XMP  (cytosol)
   Genes: LICJLMOO_03312

2. Xanthosine-5'-phosphate:L-glutamine amido-ligase (AMP-forming), EC 6.3.5.2
   H2O + ATP + L-Glutamine + XMP -> PPi + AMP + L-Glutamate + 3 H+ + GMP  (cytosol)
   Genes: LICJLMOO_03465 or LICJLMOO_03464 or LICJLMOO_03465 or LICJLMOO_03464

3. Guanosine 5'-monophosphate phosphohydrolase, EC 3.1.3.5
   H2O + GMP -> Phosphate + Guanosine  (cytosol)
   Genes: LICJLMOO_00541 or LICJLMOO_03538 or LICJLMOO_02538 or LICJLMOO_01195 or LICJLMOO_01196 or LICJLMOO_00998

4. guanosine:phosphate alpha-D-ribosyltransferase, EC 2.4.2.1, 2.4.2.15
   Phosphate + Guanosine <-> Guanine + Ribose 1-phosphate  (cytosol)
   Genes: LICJLMOO_03163 or LICJLMOO_02207

5. GMP:diphosphate 5-phospho-alpha-D-ribosyltransferase, EC 2.4.2.22, 2.4.2.7, 2.4.2.8
   PRPP + Guanine -> PPi + H+ + GMP  (cytosol)
   Genes: LICJLMOO_03830

6. ATP:GMP phosphotransferase, EC 2.7.4.8
   ATP + H+ + GMP <-> ADP + GDP  (cytosol)
   Genes: LICJLMOO_03256

7. Deoxyguanosine:orthophosphate ribosyltransferase, EC 2.4.2.1, 2.4.2.4
   Phosphate + Deoxyguanosine <-> Guanine + deoxyribose-1-phosphate  (cytosol)
   Genes: LICJLMOO_03163 or LICJLMOO_02207

8. Guanine aminohydrolase, EC 3.5.4.3
   H2O + H+ + Guanine -> NH3 + XAN  (cytosol)
   Genes: LICJLMOO_01010

9. XMP:pyrophosphate phosphoribosyltransferase, EC 2.4.2.22, 2.4.2.8
   PRPP + XAN -> PPi + H+ + XMP  (cytosol)
   Genes: LICJLMOO_01673

10. Xanthosine 5'-phosphate phosphohydrolase, EC 3.1.3.5
   H2O + XMP -> Phosphate + Xanthosine  (cytosol)
   Genes: LICJLMOO_02538 or LICJLMOO_01195 or LICJLMOO_01196 or LICJLMOO_00998 or LICJLMOO_00541 or LICJLMOO_03538

11. Xanthosine:orthophosphate ribosyltransferase, EC 2.4.2.-, 2.4.2.1
   Phosphate + Xanthosine <-> XAN + Ribose 1-phosphate  (cytosol)
   Genes: LICJLMOO_03163 or LICJLMOO_02207

12. inosine:phosphate alpha-D-ribosyltransferase, EC 2.4.2.1, 2.4.2.15
   Phosphate + Inosine <-> HYXN + Ribose 1-phosphate  (cytosol)
   Genes: LICJLMOO_03163 or LICJLMOO_02207

13. IMP:diphosphate phospho-D-ribosyltransferase, EC 2.4.2.8
   PRPP + HYXN -> PPi + H+ + IMP  (cytosol)
   Genes: LICJLMOO_03830

14. IMP:L-aspartate ligase (GDP-forming), EC 6.3.4.4
   GTP + L-Aspartate + IMP -> Phosphate + GDP + 2 H+ + Adenylosuccinate  (cytosol)
   Genes: LICJLMOO_03875

15. N6-(1,2-dicarboxyethyl)AMP AMP-lyase (fumarate-forming), EC 4.3.2.2
   Adenylosuccinate <-> AMP + Fumarate  (cytosol)
   Genes: LICJLMOO_03275 or LICJLMOO_03275

16. 1-(5'-Phosphoribosyl)-5-amino-4-(N-succinocarboxamide)-imidazole AMP-lyase, EC 4.3.2.2
   SAICAR <-> H+ + Fumarate + AICAR  (cytosol)
   Genes: LICJLMOO_03275

17. 1-(5'-Phosphoribosyl)-5-amino-4-imidazolecarboxamide:pyrophosphate phosphoribosyltransferase, EC 2.4.2.7
   PPi + H+ + AICAR <-> PRPP + 5-Amino-4-imidazolecarboxyamide  (cytosol)
   Genes: LICJLMOO_02091

18. AMP:diphosphate phospho-D-ribosyltransferase, EC 2.4.2.7, 2.4.2.8
   PRPP + Adenine -> PPi + AMP + H+  (cytosol)
   Genes: LICJLMOO_02091

19. 5-phosphoribosylamine:diphosphate phospho-alpha-D-ribosyltransferase (glutamate-amidating), EC 2.4.2.14
   H2O + L-Glutamine + PRPP -> PPi + L-Glutamate + H+ + 5-Phosphoribosylamine  (cytosol)
   Genes: LICJLMOO_02338 or LICJLMOO_03030

20. 5-Phospho-D-ribosylamine:glycine ligase (ADP-forming), EC 6.3.4.13
   ATP + Glycine + 5-Phosphoribosylamine -> ADP + Phosphate + H+ + GAR  (cytosol)
   Genes: LICJLMOO_02643

21. 10-Formyltetrahydrofolate:5'-phosphoribosylglycinamide formyltransferase, EC 2.1.2.2
   10-Formyltetrahydrofolate + GAR <-> H+ + Tetrahydrofolate + N-Formyl-GAR  (cytosol)
   Genes: LICJLMOO_00796

22. 10-Formyltetrahydrofolate:5'-phosphoribosyl-5-amino-4-imidazolecarboxamide formyltransferase, EC 2.1.2.3
   10-Formyltetrahydrofolate + AICAR <-> Tetrahydrofolate + FAICAR  (cytosol)
   Genes: LICJLMOO_01464 or LICJLMOO_03840

23. IMP 1,2-hydrolase (decyclizing), EC 2.1.2.3, 3.5.4.10
   H2O + IMP <-> FAICAR  (cytosol)
   Genes: LICJLMOO_01464

24. 5'-Phosphoribosylformylglycinamide:L-glutamine amido-ligase (ADP-forming), EC 6.3.5.3
   H2O + ATP + L-Glutamine + N-Formyl-GAR -> ADP + Phosphate + L-Glutamate + H+ + 5'-Phosphoribosylformylglycinamidine  (cytosol)
   Genes: LICJLMOO_01125 and LICJLMOO_01125

25. 2-(Formamido)-N1-(5-phosphoribosyl)acetamidine cyclo-ligase (ADP-forming), EC 6.3.3.1
   ATP + 5'-Phosphoribosylformylglycinamidine -> ADP + Phosphate + H+ + AIR  (cytosol)
   Genes: LICJLMOO_01139

26. Inosine 5'-monophosphate phosphohydrolase, EC 3.1.3.5, 3.1.3.99
   H2O + IMP -> Phosphate + Inosine  (cytosol)
   Genes: LICJLMOO_02538 or LICJLMOO_01195 or LICJLMOO_01196 or LICJLMOO_00541 or LICJLMOO_03538 or LICJLMOO_00998

27. IMP:NAD+ oxidoreductase, EC 1.1.1.205
   H2O + NAD + IMP <-> NADH + H+ + XMP  (cytosol)
   Genes: LICJLMOO_02439

28. Deoxyinosine:orthophosphate ribosyltransferase, EC 2.4.2.1, 2.4.2.4
   Phosphate + Deoxyinosine <-> HYXN + deoxyribose-1-phosphate  (cytosol)
   Genes: LICJLMOO_03163 or LICJLMOO_02207

29. Deoxyadenosine:orthophosphate ribosyltransferase, EC 2.4.2.1
   Phosphate + Deoxyadenosine <-> Adenine + deoxyribose-1-phosphate  (cytosol)
   Genes: LICJLMOO_03163 or LICJLMOO_02207

30. AMP phosphoribohydrolase, EC 3.2.2.4
   H2O + AMP <-> ribose-5-phosphate + Adenine  (cytosol)
   Genes: LICJLMOO_02047

31. Adenosine:phosphate alpha-D-ribosyltransferase, EC 2.4.2.1
   Phosphate + Adenosine <-> Adenine + Ribose 1-phosphate  (cytosol)
   Genes: LICJLMOO_03163 or LICJLMOO_02207

32. guanosine-3',5'-bis(diphosphate) 3'-diphosphohydrolase, EC 3.1.7.2
   H2O + Guanosine 3',5'-bis(diphosphate) -> PPi + GDP  (cytosol)
   Genes: LICJLMOO_00993

33. ATP:AMP phosphotransferase, EC 2.7.4.3
   ATP + AMP + H+ <-> 2 ADP  (cytosol)
   Genes: LICJLMOO_03831

34. 2'-Deoxyguanosine 5'-triphosphate:oxydized-thioredoxin 2'-oxidoreductase, EC 1.17.4.2
   GTP + trdrd -> H2O + dGTP + trdox  (cytosol)
   Genes: LICJLMOO_03246 or LICJLMOO_03692

35. dGTP:pyruvate 2-O-phosphotransferase, EC 2.7.1.40
   Pyruvate + dGTP <-> Phosphoenolpyruvate + H+ + dGDP  (cytosol)
   Genes: LICJLMOO_00913

36. dATP:pyruvate 2-O-phosphotransferase, EC 2.7.1.40
   Pyruvate + dATP <-> Phosphoenolpyruvate + H+ + dADP  (cytosol)
   Genes: LICJLMOO_00913

37. ATP:dAMP phosphotransferase, EC 2.7.4.11, 2.7.4.3
   ATP + H+ + dAMP <-> ADP + dADP  (cytosol)
   Genes: LICJLMOO_03831

38. ATP:dADP phosphotransferase, EC 2.7.4.6
   ATP + dADP <-> ADP + dATP  (cytosol)
   Genes: LICJLMOO_02524

39. ATP:(d)GMP phosphotransferase, EC 2.7.4.12, 2.7.4.8
   ATP + H+ + dGMP <-> ADP + dGDP  (cytosol)
   Genes: LICJLMOO_03256

40. ATP:dGDP phosphotransferase, EC 2.7.4.6
   ATP + dGDP <-> ADP + dGTP  (cytosol)
   Genes: LICJLMOO_02524

41. 2'-Deoxyguanosine 5'-triphosphate diphosphohydrolase, EC 3.6.1.-, 3.6.1.19
   H2O + dGTP -> PPi + 2 H+ + dGMP  (cytosol)
   Genes: LICJLMOO_01717

42. 2'-Deoxyguanosine 5'-monophosphate phosphohydrolase, EC 3.1.3.5
   H2O + dGMP -> Phosphate + Deoxyguanosine  (cytosol)
   Genes: LICJLMOO_00998 or LICJLMOO_02538 or LICJLMOO_01195 or LICJLMOO_01196 or LICJLMOO_00541 or LICJLMOO_03538

43. ATP:GDP phosphotransferase, EC 2.7.4.6
   ATP + GDP <-> ADP + GTP  (cytosol)
   Genes: LICJLMOO_02524

44. Adenosine 5'-monophosphate phosphohydrolase, EC 3.1.3.5
   H2O + AMP -> Phosphate + Adenosine  (cytosol)
   Genes: LICJLMOO_02538 or LICJLMOO_01195 or LICJLMOO_01196 or LICJLMOO_00998

45. 5-carboxyamino-1-(5-phospho-D-ribosyl)imidazole carboxymutase, EC 5.4.99.18
   5-phosphoribosyl-5-carboxyaminoimidazole <-> 5'-Phosphoribosyl-4-carboxy-5-aminoimidazole  (cytosol)
   Genes: LICJLMOO_00745

46. 1-(5-Phosphoribosyl)-5-amino-4-carboxyimidazole:L-aspartate ligase (ADP-forming), EC 6.3.2.6
   ATP + L-Aspartate + 5'-Phosphoribosyl-4-carboxy-5-aminoimidazole -> ADP + Phosphate + H+ + SAICAR  (cytosol)
   Genes: LICJLMOO_01684

47. ATP:IDP phosphotransferase, EC 2.7.4.6
   ATP + IDP <-> ADP + ITP  (cytosol)
   Genes: LICJLMOO_02524

48. Inosine 5'-triphosphate pyrophosphohydrolase, EC 3.6.1.-, 3.6.1.19, 3.6.1.8
   H2O + ITP -> PPi + 2 H+ + IMP  (cytosol)
   Genes: LICJLMOO_03312

49. ADPribose ribophosphohydrolase, EC 3.6.1.-, 3.6.1.13, 3.6.1.21
   H2O + ADPribose -> AMP + 2 H+ + ribose-5-phosphate  (cytosol)
   Genes: LICJLMOO_02810

50. 2'-Deoxyadenosine 5'-diphosphate:oxidized-thioredoxin 2'-oxidoreductase, EC 1.17.4.1
   ADP + trdrd -> H2O + dADP + trdox  (cytosol)
   Genes: LICJLMOO_02756 or LICJLMOO_02757

51. ATP:sulfate adenylyltransferase, EC 2.7.7.4
   ATP + Sulfate -> PPi + APS  (cytosol)
   Genes: LICJLMOO_02427 or LICJLMOO_02428

52. ATP:adenylylsulfate 3'-phosphotransferase, EC 2.7.1.25
   ATP + APS -> ADP + 3-phosphoadenylylsulfate + H+  (cytosol)
   Genes: LICJLMOO_02429

53. GTP:pyruvate 2-O-phosphotransferase, EC 2.7.1.40
   Pyruvate + GTP -> GDP + Phosphoenolpyruvate + H+  (cytosol)
   Genes: LICJLMOO_00913

54. ATP:GTP 3'-diphosphotransferase, EC 2.7.6.5
   ATP + GTP -> AMP + 2 H+ + Guanosine 5'-triphosphate,3'-diphosphate  (cytosol)
   Genes: LICJLMOO_01787 or LICJLMOO_00993

55. 2',3'-Cyclic AMP 3'-nucleotidohydrolase, EC 3.1.4.16
   H2O + 2',3'-Cyclic AMP -> H+ + 3'-AMP  (cytosol)
   Genes: LICJLMOO_02538

56. 2',3'-Cyclic GMP 3'-nucleotidohydrolase, EC 3.1.4.16
   H2O + 2',3'-Cyclic GMP -> H+ + Gp  (cytosol)
   Genes: LICJLMOO_02538

57. GTP phosphohydrolase (vesicle-releasing), EC 3.6.1.15, 3.6.1.5, 3.6.5.1
   H2O + GTP -> Phosphate + GDP + H+  (cytosol)
   Genes: LICJLMOO_00947

58. 2'-Deoxyadenosine 5'-monophosphate phosphohydrolase, EC 3.1.3.5
   H2O + dAMP -> Phosphate + Deoxyadenosine  (cytosol)
   Genes: LICJLMOO_02538 or LICJLMOO_01195 or LICJLMOO_01196 or LICJLMOO_00998 or LICJLMOO_00541 or LICJLMOO_03538

59. GTP diphosphohydrolase (diphosphate-forming), EC 3.6.1.19, 3.6.1.8
   H2O + GTP -> PPi + 2 H+ + GMP  (cytosol)
   Genes: LICJLMOO_01717

60. 2'-Deoxyguanosine 5'-diphosphate:oxidized-thioredoxin 2'-oxidoreductase, EC 1.17.4.1
   GDP + trdrd -> H2O + dGDP + trdox  (cytosol)
   Genes: LICJLMOO_02756 or LICJLMOO_02757 or LICJLMOO_02423 or LICJLMOO_00967 or LICJLMOO_03752 or LICJLMOO_01273 or LICJLMOO_00634 or LICJLMOO_01274

61. ATP diphosphohydrolase (diphosphate-forming), EC 3.6.1.8
   H2O + ATP -> PPi + AMP + 2 H+  (cytosol)
   Genes: LICJLMOO_01717

62. ATP:dIDP phosphotransferase, EC 2.7.4.6
   ATP + dIDP <-> ADP + dITP  (cytosol)
   Genes: LICJLMOO_02524

63. 2'-Deoxyinosine-5'-triphosphate pyrophosphohydrolase, EC 3.6.1.-, 3.6.1.19
   H2O + dITP -> PPi + 2 H+ + dIMP  (cytosol)
   Genes: LICJLMOO_03312

64. 2'-Deoxyadenosine 5'-triphosphate:oxydized-thioredoxin 2'-oxidoreductase, EC 1.17.4.2
   ATP + trdrd -> H2O + dATP + trdox  (cytosol)
   Genes: LICJLMOO_03246 or LICJLMOO_03692

65. rxn04457
   5-Hydroxy-2-oxo-4-ureido-2,5-dihydro-1H-imidazole-5-carboxylate -> CO2 + (R)-Allantoin  (cytosol)

Subsystem: Purine metabolism